# Cardiolipin Biosynthesis CL(18:2(9Z,12Z)/18:1(9Z)/22:5(4Z,7Z,10Z,13Z,16Z)/18:0) (SMP0217539)

Organism: Homo sapiens
Category: Metabolite Pathway / Metabolic

## Summary
Cardiolipin (CL) is an important component of the inner mitochondrial membrane where it constitutes about 20% of the total lipid composition. It is essential for the optimal function of numerous enzymes that are involved in mitochondrial energy metabolism (Wikipedia). Cardiolipin biosynthesis occurs mainly in the mitochondria, but there also exists an alternative synthesis route for CDP-diacylglycerol that takes place in the endoplasmic reticulum. This second route may supplement this pathway. All membrane-localized enzymes are coloured dark green in the image. First, dihydroxyacetone phosphate (or glycerone phosphate) from glycolysis is used by the cytosolic enzyme glycerol-3-phosphate dehydrogenase [NAD(+)] to synthesize sn-glycerol 3-phosphate. Second, the mitochondrial outer membrane enzyme glycerol-3-phosphate acyltransferase esterifies an acyl-group to the sn-1 position of sn-glycerol 3-phosphate to form 1-acyl-sn-glycerol 3-phosphate (lysophosphatidic acid or LPA). Third, the enzyme 1-acyl-sn-glycerol-3-phosphate acyltransferase converts LPA into phosphatidic acid (PA or 1,2-diacyl-sn-glycerol 3-phosphate) by esterifying an acyl-group to the sn-2 position of the glycerol backbone. PA is then transferred to the inner mitochondrial membrane to continue cardiolipin synthesis. Fourth, magnesium-dependent phosphatidate cytidylyltransferase catalyzes the conversion of PA into CDP-diacylglycerol. Fifth, CDP-diacylglycerol--glycerol-3-phosphate 3-phosphatidyltransferase synthesizes phosphatidylglycerophosphate (PGP). Sixth, phosphatidylglycerophosphatase and protein-tyrosine phosphatase dephosphorylates PGP to form phosphatidylglycerol (PG). Last, cardiolipin synthase catalyzes the synthesis of cardiolipin by transferring a phosphatidyl group from a second CDP-diacylglycerol to PG. It requires a divalent metal cation cofactor.

## References
PMID 16678169, PMID 21173190, PMID 22409430, PMID 18238778, PMID 24549054, PMID 7772607, PMID 14702039, PMID 17974005